220927.3 (emmamglass/ProbioticsAndWomensHealth), a genome-scale metabolic model of Mycobacterium saskatchewanense: subsystems with one or two reactions
The model file names no subsystems; reactions are grouped by the subsystem or pathway that their identifiers have in BiGG, VMH, KEGG or MetaCyc, so a group may be only a fragment of its pathway.
The model names genes by KEGG entries, such as mye:AB431_01850. These are probably homologs, not this organism's own genes.

unsaturated, even numbered fatty acid beta-oxidation
1. Atech2, EC 4.2.1.119, 4.2.1.17, 4.2.1.55
   3-Hydroxybutanoyl-CoA ⇌ H2O + Crotonyl-CoA  (cytosol)
   Genes: mye:AB431_01850 or mchi:AN480_06085 or mit:OCO_09560 or mia:OCU_17660 or mfj:MFLOJ_07070 or mmal:CKJ54_15700 or mir:OCQ_45030 or fri:FraEuI1c_5537 or mpa:MAP_1486c or mao:MAP4_1428 or mpa:MAP_3949c or mkn:MKAN_24845 or sdf:ACG33_12435 or mav:MAV_1195 or mmal:CKJ54_14460 or aef:GEV26_04320 or mavi:RC58_16325 or mav:MAV_1028 or mmv:MYCMA_0431 or mao:MAP4_4227 or mmm:W7S_02540 or mit:OCO_28130 or mav:MAV_1283 or mcht:MCHIJ_42380 or myo:OEM_37940 or dex:HWD60_13890 or mkn:MKAN_13990 or mav:MAV_1196 or mit:OCO_07210 or mit:OCO_34050 or mhad:B586_01225 or mfj:MFLOJ_41210 or mkn:MKAN_19490

pyruvate fermentation to acetate and lactate I
1. Pyruvate Dehydrogenase, EC 1.2.1.-, 1.2.1.M10, 1.2.4.1
   NAD + CoA + Pyruvate ⇌ NADH + CO2 + Acetyl-CoA  (cytosol)
   Genes: des:DSOUD_2790 or gvi:glr3029 or dor:Desor_4331 or rha:RHA1_ro00542 or rru:Rru_A1878 or mir:OCQ_20940 or pag:PLES_30541 or mia:OCU_07270 or mkn:MKAN_04200 or nsr:NS506_03143 or cthm:CFE_2278 or mkn:MKAN_04195 or mkn:MKAN_04190 or mkn:MKAN_18225 or swi:Swit_0839

superpathway of cytosolic glycolysis (plants), pyruvate dehydrogenase and TCA cycle
1. 2-Oxoglutarate dehydrogenase complex, EC 1.2.1.M9, 1.2.4.2, 1.8.1.4
   NAD + CoA + 2-Oxoglutarate ⇌ NADH + CO2 + Succinyl-CoA  (cytosol)
   Genes: des:DSOUD_2790 or gvi:glr3029 or nno:NONO_c49980 or mlp:MLM_1963 or rru:Rru_A1878 or pag:PLES_30541 or bsd:BLASA_3982 or nsr:NS506_03143 or cthm:CFE_2278 or mmal:CKJ54_09975 or ctr:CT_055 or mkn:MKAN_18225

molybdenum cofactor biosynthesis
1. ATP:molybdopterin adenylyltransferase, EC 2.7.7.75
   Molybdopterin + ATP ⇌ 5'-O-{[({[(5aR,8R,9aR)-2-amino-4-oxo-6-sulfanyl-7-sulfido-3,5,5a,8,9a,10-hexahydro-4H-pyrano[3,2-g]pteridin-8-yl]methoxy}phosphinato)oxy]phosphinato}adenosine + PPi  (cytosol)
   Genes: rpne:NCTC8284_03738 or mtho:MOTHE_c21860 or tfr:BR63_07755
2. Adenylyl-Molybdopterin:Molybdate Molybdate Transferase (Amp-Forming), EC 2.10.1.1
   Molybdate + H+ + 5'-O-{[({[(5aR,8R,9aR)-2-amino-4-oxo-6-sulfanyl-7-sulfido-3,5,5a,8,9a,10-hexahydro-4H-pyrano[3,2-g]pteridin-8-yl]methoxy}phosphinato)oxy]phosphinato}adenosine ⇌ Mo-molybdopterin + H2O + AMP  (cytosol)
   Genes: nfa:NFA_45430 or mchi:AN480_06025 or iva:Isova_2221 or aai:AARI_04680 or mir:OCQ_47170 or lxl:KDY119_02433

Ethylbenzene degradation
1. R05506, EC 2.3.1.-, 2.3.1.16
   Benzoyl acetyl-CoA + CoA ⇌ Benzoyl-CoA + Acetyl-CoA  (cytosol)
   Genes: mav:MAV_2127 or mav:MAV_3681 or mshg:MSG_01227 or ahg:AHOG_11035 or mpa:MAP_0724 or mpa:MAP_2646c
2. Acetophenone: carbon-dioxide ligase, EC 6.4.1.-, 6.4.1.8
   Benzoyl acetate + H+ → Acetophenone + CO2  (cytosol)
   Genes: eba:c1A100 or eba:c1A200

Tetracycline biosynthesis
1. S-adenosyl-L-methionine:pretetramid C-methyltransferase, EC 2.1.1.-, 2.1.1.M31
   1,3,10,11,12-pentahydroxytetracene-2-carboxamide + S-Adenosyl-L-methionine → S-Adenosyl-homocysteine + H+ + 6-Methylpretetramide  (cytosol)
   Genes: bpm:BURPS1710b_A1647 or mxe:MYXE_39150
2. 6-methylpretetramide,NADPH:oxygen oxidoreductase (4-hydroxylating), EC 1.14.-.-, 1.14.13.232
   6-Methylpretetramide + NADPH + O2 + H+ → 4-Hydroxy-6-methylpretetramide + H2O + NADP  (cytosol)
   Genes: ag:AAZ78329 or sfa:Sfla_5329

Aminoacyl-tRNA biosynthesis
1. Glu-Trna(Gln):L-Glutamine Amido-Ligase(Adp-Forming), EC 6.3.5.7
   Glu-tRNA(Gln) + H2O + ATP + L-Glutamine ⇌ Gln-tRNA(Gln) + ADP + Phosphate + L-Glutamate + H+  (cytosol)
   Genes: era:ERE_19120 or hyn:F9K07_01525 or mit:OCO_36790 or mpa:MAP_3042c or mav:MAV_3859 or nfa:NFA_12060 or fil:BN1229_v1_1654
2. Asp-tRNA(Asn):L-glutamine amido-ligase (ADP-forming), EC 6.3.5.6
   Asn-tRNA(Asn) + ADP + Phosphate + L-Glutamate + 2 H+ ⇌ Asp-tRNA(Asn) + H2O + ATP + L-Glutamine  (cytosol)
   Genes: era:ERE_19120 or hyn:F9K07_01525 or mit:OCO_36790 or mpa:MAP_3042c or mav:MAV_3859 or nfa:NFA_12060 or fil:BN1229_v1_1654

Sphingolipid metabolism
1. Sulfatide sulfohydrolase, EC 3.1.6.1, 3.1.6.8
   Sulfatide + H2O ⇌ Sulfate + Cerebroside + H+  (cytosol)
   Genes: pvo:PVOR_03948 or mff:MFFC18_47990 or pbs:Plabr_2972 or zga:ZOBELLIA_3513 or vir:X953_15095 or hrr:HZS55_14630 or plw:D5F53_27840
2. N-Acylsphingosine amidohydrolase, EC 3.5.1.23
   Ceramide + H2O ⇌ Sphingoid + Fatty acid  (cytosol)
   Genes: nfr:ERS450000_03561

Novobiocin biosynthesis
1. rxn07152
   2-Pyrroline-2-carboxyl-[pcp] ⇌ Pyrrole-2-carboxyl-[pcp] + 2 H+  (cytosol)
   Genes: ag:AAG29787

Ascorbate and aldarate metabolism
1. D-Glucuronolactone:NAD+ oxidoreductase, EC 1.2.1.3
   Glucurone + 2 H2O + NAD ⇌ D-Glucarate + NADH + 3 H+  (cytosol)
   Genes: myo:OEM_06140 or mia:OCU_17300 or mit:OCO_12500 or mia:OCU_11780 or mav:MAV_5147 or src:M271_39495 or mit:OCO_48670 or bxe:Bxe_A3599 or sqz:FQU76_02815 or fal:FRAAL4114 or mgro:FZ046_07960 or mchi:AN480_05245 or mabl:MMASJCM_1031 or sld:T261_0279 or now:GBF35_42310 or rop:ROP_pROB01-04030 or bxe:Bxe_A0172
2. L-ascorbate 6-phosphate lactonase, EC 3.1.1.-
   L-Ascorbate 6-phosphate + H2O ⇌ 3-keto-L-gulonate-6-phosphate  (cytosol)
   Genes: pbd:PBOR_25150 or plut:EI981_01725

methanol oxidation to carbon dioxide
1. S-(Hydroxymethyl)Mycothiol:Nad+ Oxidoreductase, EC 1.1.1.306
   (1S,2R,3R,4S,5S,6R)-2,3,4,5,6-pentahydroxycyclohexyl 2-{[N-acetyl-S-(hydroxymethyl)-L-cysteinyl]amino}-2-deoxy-alpha-D-glucopyranoside + NAD ⇌ S-Formylmycothiol + NADH + H+  (cytosol)
   Genes: mmm:W7S_10175 or bfa:Bfae_21860

Ether lipid metabolism
1. Plasmenylethanolamine ethanolamine phosphohydrolase, EC 3.1.4.3
   Plasmenylethanolamine + H2O ⇌ 1-Alkenyl-2-acylglycerol + H+ + Phosphoethanolamine  (cytosol)
   Genes: amq:AMETH_4401
2. R07385, EC 3.1.4.4
   H2O + Plasmenylethanolamine ⇌ 2-Acyl-1-(1-alkenyl)-sn-glycero-3-phosphate + H+ + Aminoethanol  (cytosol)
   Genes: bot:CIT37_31250 or eba:ebA6946

acetyl-CoA fermentation to butanoate II
1. (S)-3-Hydroxybutanoyl-CoA:NADP+ oxidoreductase, EC 1.1.1.157, 1.1.1.36
   3-Hydroxybutanoyl-CoA + NADP ⇌ NADPH + H+ + Acetoacetyl-CoA  (cytosol)
   Genes: mul:MUL_2558 or sesp:BN6_44820 or mmal:CKJ54_21755

cyanate degradation
1. Carbonic acid hydro-lyase, EC 4.2.1.1
   H+ + H2CO3 ⇌ H2O + CO2  (cytosol)
   Genes: myo:OEM_13420 or mrm:A7982_13556 or mpa:MAP_0470 or azi:AzCIB_0428 or mhad:B586_19190 or mbd:MEBOL_006903 or mchi:AN480_23230

Butirosin and neomycin biosynthesis
1. FMNH2:NAD+ oxidoreductase, EC 1.5.1.-, 1.5.1.29, 1.5.1.39
   NAD + FMNH2 ⇌ NADH + FMN + H+  (cytosol)
   Genes: salj:SMD11_1393 or plul:FOB45_04645 or erz:ER308_20105
2. FMN reductase, EC 1.5.1.-, 1.5.1.29, 1.5.1.38
   NADPH + FMN + H+ ⇌ NADP + FMNH2  (cytosol)
   Genes: erz:ER308_20105

beta-alanine biosynthesis II
1. Propionate--Coa Ligase, EC 6.2.1.1, 6.2.1.17
   ATP + CoA + Propionate → PPi + AMP + H+ + Propionyl-CoA  (cytosol)
   Genes: mkn:MKAN_04185 or hyb:Q5W_03760 or mia:OCU_04130 or lok:Loa_02491 or tsc:TSC_c07440 or mgi:Mflv_4983 or rch:RUM_09930

N-Glycan biosynthesis
1. GDPmannose:dolichyl-phosphate O-beta-D-mannosyltransferase, EC 2.4.1.83
   Dolichyl phosphate + H+ + GDP-mannose ⇌ Dolichyl phosphate D-mannose + GDP  (cytosol)
   Genes: mit:OCO_24400 or mkn:MKAN_27390 or mba:Mbar_A1132 or aori:SD37_20450 or oai:OLEAN_C32750 or pyw:PYWP30_00685

Biosynthesis of vancomycin group antibiotics
1. rxn04476
   dTDP-3-amino-2,3,6-trideoxy-D-threo-hexopyranos-4-ulose + S-Adenosyl-L-methionine → dTDP-3-amino-2,3,6-trideoxy-C-methyl-D-erythro-hexopyranos-4-ulose + S-Adenosyl-homocysteine + H+  (cytosol)
   Genes: ahm:TL08_05820

Bisphenol degradation
1. 4-Hydroxyacetophenone Monooxygenase, EC 1.14.13.84
   4'-Hydroxyacetophenone + NADPH + O2 → H2O + NADP + 4-Hydroxyphenylacetate  (cytosol)
   Genes: mchi:AN480_13895 or rhu:A3Q40_00667 or sphj:BSL82_08780

Dioxin degradation
1. Salicylate Nadh Oxygen Oxidoreductase 1 Hydroxylating Decarboxylating, EC 1.14.13.1
   SALC + NADH + O2 + 2 H+ → Catechol + H2O + NAD + CO2  (cytosol)
   Genes: abf:AMK58_25920

Clavulanic acid biosynthesis
1. clavulanate:NADP+ oxidoreductase
   Clavulanate-9-aldehyde + NADPH + H+ ⇌ Clavulanate + NADP  (cytosol)
   Genes: sclf:BB341_07840 or svi:Svir_33490

Lipoic acid metabolism
1. octanoyl-[acp]:protein N6-octanoyltransferase, EC 2.3.1.181
   Apoprotein + Octanoyl-ACP ⇌ Protein N6-(octanoyl)lysine + H+ + ACP  (cytosol)
   Genes: mit:OCO_22210

Puromycin biosynthesis
1. rxn03942, EC 2.3.-.-
   N6,N6,O-Trimethylpuromycin-5'-phosphate + Acetyl-CoA → N-Acetyl-N6,N6,O-tridemethylpuromycin-5'-phosphate + CoA + H+  (cytosol)
   Genes: ag:AAA64928
2. R05677
   N-Acetylpuromycin + H2O ⇌ Puromycin + Acetate  (cytosol)
   Genes: ag:CAA63158

Isoflavonoid biosynthesis
1. 2',7-dihydroxy-4',5'-methylenedioxyisoflavone reductase, EC 1.3.1.45
   Vestitone + NADP ⇌ 2'-Hydroformononetin + NADPH + 2 H+  (cytosol)
   Genes: hdf:AArcSl_1469

citrate lyase activation
1. Atp:3'-Dephospho-Coa 5-Triphosphoribosyltransferase, EC 2.4.2.52, 2.7.8.25
   ATP + Dephospho-CoA ⇌ 2'-(5''-triphosphoribosyl)-3'-dephospho-CoA + Adenine  (cytosol)
   Genes: auh:AWM75_07060

superpathway of seleno-compound metabolism
1. O3-Acetyl-L-serine acetate-lyase (adding hydrogen sulfide), EC 2.5.1.47
   O-Acetyl-L-serine + Selenide ⇌ Selenocysteine + Acetate  (cytosol)
   Genes: pfla:Pflav_073950 or mtc:MT3786 or mpa:MAP_2123

D-Alanine metabolism
1. ALAR, EC 5.1.1.1
   L-Alanine ⇌ D-Alanine  (cytosol)
   Genes: rrs:RoseRS_2559 or cbq:AL705_02610 or mav:MAV_4372
2. ALAALAr, EC 6.3.2.4
   ATP + 2 D-Alanine → ADP + Phosphate + H+ + Ala-Ala  (cytosol)
   Genes: mia:OCU_36540

Tropane, piperidine and pyridine alkaloid biosynthesis
1. (E)-cinnamoyl-CoA:(R)-phenyllactate CoA-transferase, EC 2.8.3.17
   (E)-Cinnamoyl-CoA + PLCT ⇌ (R)-Phenyllactyl-CoA + H+ + (E)-Cinnamate  (cytosol)
   Genes: cld:CLSPO_c34120 or piv:NCTC13079_00074 or cbo:CBO3292 or pcol:F1325_16665

enterobacterial common antigen biosynthesis
1. Udp-N-Acetyl-D-Glucosamine:Undecaprenyl-Phosphate N-Acetyl-D-Glucosamine Phosphotransferase, EC 2.7.8.33
   UDP-N-acetylglucosamine + Undecaprenylphosphate ⇌ Undecaprenyl diphospho N-acetyl-glucosamine + UMP  (cytosol)
   Genes: mpa:MAP_2459c

rebeccamycin biosynthesis
1. Dichlorochromopyrrolate,Nadh:Oxygen 2,5-Oxidoreductase (Dichloroarcyriaflavin A-Forming), EC 1.13.12.17
   3,4-Bis(7-chloroindol-3-yl)pyrrole-2,5-dicarboxylate + 4 NADH + 4 O2 + 6 H+ → Dichloroarcyriaflavin A + 6 H2O + 4 NAD + 2 CO2  (cytosol)
   Genes: ag:BAC10677
2. 4'-demethylrebeccamycin D-glucose-lyase, EC 4.3.3.5
   1,11-dichloro-12-(beta-D-glucopyranosyl)-12,13-dihydro-5H-indolo[2,3-a]pyrrolo[3,4-c]carbazole-5,7(6H)-dione + H2O ⇌ beta-D-Glucose + Dichloroarcyriaflavin A  (cytosol)
   Genes: ag:BAC10673

phenazine-1-carboxylate biosynthesis
1. (2S)-2-Amino-4-Deoxychorismate:L-Glutamate Aminotransferase, EC 2.6.1.86
   L-Glutamine + Chorismate ⇌ 2-amino-2-deoxyisochorismic acid + L-Glutamate  (cytosol)
   Genes: mste:MSTE_00260

nylon-6 oligomer degradation
1. N-(6-Aminohexanoyl)-6-aminohexanoate amidohydrolase, EC 3.5.1.46
   N-(6-Aminohexanoyl)-6-aminohexanoate + H2O ⇌ 2 Epsilcapramine  (cytosol)
   Genes: ag:BAA05087

flaviolin dimer and mompain biosynthesis
1. flaviolin,NADPH:oxygen oxidoreductase, EC 1.14.21.7
   2 Flaviolin + NADPH + O2 + H+ → 3,8'-Biflaviolin + 2 H2O + NADP  (cytosol)
   Genes: strd:NI25_33215
2. flaviolin,NADPH:oxygen oxidoreductase, EC 1.14.21.7
   2 Flaviolin + NADPH + O2 + H+ → 3,3'-Biflaviolin + 2 H2O + NADP  (cytosol)
   Genes: strd:NI25_33215

4-hydroxyphenylacetate degradation
1. 4-Hydroxy-2-Oxo-Heptandioate Succinate Semialdehyde-Lyase (Pyruvate-Forming), EC 4.1.2.-, 4.1.2.52
   4-Hydroxy-2-ketopimelate ⇌ Pyruvate + 4-Oxobutanoate  (cytosol)
   Genes: bbm:BN115_3647

Phosphonate and phosphinate metabolism
1. acetyl-CoA:demethylphosphinothricin N-acetyltransferase, EC 2.3.1.-, 2.3.1.183
   Demethylphosphinothricin + Acetyl-CoA ⇌ CoA + H+ + N-Adpt  (cytosol)
   Genes: sxi:SXIM_43020
2. N-acetyldemethylphosphinothricin:L-alanine:L-alanine ligase(AMP-forming)
   N-Adpt + H2O + 3 ATP + 2 L-Alanine ⇌ N-Acetyldemethylphosphinothricin tripeptide + 3 PPi + 3 AMP + 6 H+  (cytosol)
   Genes: ag:CAJ14037

bile acid 7alpha-dehydroxylation
1. 7alpha,12alpha-dihydroxy-3-oxochol-4-enoate hydro-lyase, EC 4.2.1.106
   7alpha,12alpha-Dihydroxy-3-oxochol-4-enoate → 12alpha-Hydroxy-3-oxochola-4,6-dienoate + H2O  (cytosol)
   Genes: ag:AAC45413

sulfide oxidation III (persulfide dioxygenase)
1. S-sulfanylglutathione:oxygen oxidoreductase, EC 1.13.11.18
   S-Sulfanylglutathione + H2O + O2 → GSH + H+ + Sulfite  (cytosol)
   Genes: acid:CBP33_02545

Biosynthesis of siderophore group nonribosomal peptides
1. Isochorismate Pyruvate-Lyase (Salicylate-Forming), EC 4.2.99.21
   Isochorismate → Pyruvate + SALC  (cytosol)
   Genes: mit:OCO_18530

L-lysine biosynthesis I
1. Dihydrodipicolinic Acid Synthase, EC 4.2.1.52
   Pyruvate + L-Aspartate4-semialdehyde → 2 H2O + H+ + Dihydrodipicolinate  (cytosol)

iron reduction and absorption
1. RXN-9458.ce
   2 Fe2+ [extracellular] ⇌ 2 Fe2+ [cytosol]

capsaicin biosynthesis
1. RXN-8926
   3 H2O + H+ + Isobutyryl-CoA + 2 Malonyl-acyl-carrierprotein- ⇌ (E)-8-methyl-6-nonenoate + 4 O2 + CoA + 2 ACP  (cytosol)
2. rxn41088_c
   9 NADPH + 8 H+ + Isobutyryl-CoA + 2 Malonyl-acyl-carrierprotein- ⇌ 5 H2O + 9 NADP + CoA + 2 ACP + (E)-8-methyl-6-nonenoate  (cytosol)

L-methionine biosynthesis IV (archaea)
1. rxn41427_c, EC 2.8.1.m
   3 H+ + H2S + L-Aspartate4-semialdehyde + 2 Reduced-ferredoxins ⇌ H2O + Homocysteine + 2 Oxidized-ferredoxins  (cytosol)

anaerobic aromatic compound degradation (Thauera aromatica)
1. phenylacetyl-CoA dehydrogenase, EC 1.17.5.1
   H2O + Phenylacetyl-CoA + 2 Ubiquinone-8 → Phenylglyoxylyl-CoA + 2 Ubiquinol-8  (cytosol)